# Prodigiosin biosynthesis - Streptomyces sp. BRB040
KEGG pathway stbr00333
Organism: Streptomyces sp. BRB040 (Prokaryotes > Bacteria > Actinomycetota > Streptomyces)
Derived from the reference map by orthology, which does not show that the pathway is active here.
Only part of this genome's gene assignments is listed here.
Class: Metabolism > Biosynthesis of other secondary metabolites

[Reactions]
* L-Proline => L-Prolyl-[pcp]. L-Proline + Peptidyl-carrier protein + ATP <=> L-Prolyl-[pcp] + AMP + Diphosphate (R06746, EC 6.2.1.53). Catalysed by L-proline---[L-prolyl-carrier protein] ligase: redM (ABDE16_09205); peptidyl carrier protein: ABDE16_09215.
* L-Prolyl-[pcp] => Pyrrole-2-carbonyl-[pcp]. L-Prolyl-[pcp] + 2 Electron-transferring flavoprotein <=> Pyrrole-2-carbonyl-[pcp] + 2 Reduced electron-transferring flavoprotein (R06747, EC 1.3.8.14). Catalysed by L-prolyl-PCP dehydrogenase: redW (ABDE16_09265).
* 4-Hydroxy-2,2'-bipyrrole-5-methanol => 4-Hydroxy-2,2'-bipyrrole-5-carbaldehyde. 4-Hydroxy-2,2'-bipyrrole-5-methanol + NADP+ <=> 4-Hydroxy-2,2'-bipyrrole-5-carbaldehyde + NADPH + H+ (R11668). Catalysed by 4-hydroxy-2,2'-bipyrrole-5-methanol dehydrogenase: ABDE16_09250.
* 4-Hydroxy-2,2'-bipyrrole-5-methanol => 4-Hydroxy-2,2'-bipyrrole-5-carbaldehyde. 4-Hydroxy-2,2'-bipyrrole-5-methanol + NAD+ <=> 4-Hydroxy-2,2'-bipyrrole-5-carbaldehyde + NADH + H+ (R11669). Catalysed by 4-hydroxy-2,2'-bipyrrole-5-methanol dehydrogenase: ABDE16_09250.
* Dodecanoic acid => 4-Keto-2-undecylpyrroline. Dodecanoic acid + Malonyl-CoA + Glycine <=> 4-Keto-2-undecylpyrroline + 2 H2O + 2 CO2 + CoA (R11664). Catalysed by polyketide synthase: ABDE16_09200.
